Butanoate metabolism in Oscillibacter valericigenes Sjm18-20
Subsystem of KBase model GCF_000283575.1, a genome-scale metabolic model of Oscillibacter valericigenes Sjm18-20. It holds 4 reactions and 9 genes.
The model file names no subsystems; reactions are grouped by the subsystem or pathway that their identifiers have in BiGG, VMH, KEGG or MetaCyc, so a group may be only a fragment of its pathway.

1. Butanoyl-CoA:acetate CoA-transferase (rxn00875_c0), EC 2.8.3.8
   Acetate + Butyryl-CoA <-> Acetyl-CoA + Butyrate  (cytosol)
   Genes: OBV_RS22355 and OBV_RS18700

2. 4-hydroxybutanoyl-CoA hydro-lyase (rxn03642_c0), EC 4.2.1.120
   4-Hydroxybutyryl-CoA <-> H2O + 3-Butenoyl-CoA  (cytosol)
   Genes: OBV_RS18725 and OBV_RS01685 and OBV_RS16245 and OBV_RS15370 and OBV_RS00480 and OBV_RS13355

3. Vinylacetyl-CoA delta3-delta2-isomerase (rxn02171_c0), EC 5.3.3.3
   3-Butenoyl-CoA <-> Crotonyl-CoA  (cytosol)
   Genes: OBV_RS18725 and OBV_RS01685 and OBV_RS16245 and OBV_RS15370 and OBV_RS00480 and OBV_RS13355

4. rxn02527 (rxn02527_c0), EC 1.1.1.-
   NADH + H+ + Butanal <-> NAD + n-Butanol  (cytosol)
   Genes: OBV_RS15455

Genes: OBV_RS22355, OBV_RS18700, OBV_RS18725, OBV_RS01685, OBV_RS16245, OBV_RS15370, OBV_RS00480, OBV_RS13355, OBV_RS15455